AGORA2 Moraxella catarrhalis CO72: Methionine and cysteine metabolism
Organism: Moraxella catarrhalis CO72
22 reactions and 27 genes.
Reactions are grouped by the subsystem they have in other AGORA2 strains.

- 5 Methyltetrahydropteroyltri L glutamate + S-Adenosyl-L-homocysteine + proton ⇌ S-Adenosyl-L-methionine + Tetrahydropteroyltri L glutamate in the cytoplasm. Methyltransferase (EC 2.1.1.-), encoded by DQN50_RS06980 or E9W_RS07195.
- 3 S-Adenosyl-L-methionine ⇌ 3 5-Methylthioadenosine + 4 proton + Nicotianamine in the cytoplasm. S-adenosyl-L-methionine:S-adenosyl-L-methionine 3-amino-3-carboxypropyltransferase, encoded by E9W_RS07380.
- S-Adenosyl-L-homocysteine + Water ⇌ Adenosine + L-homocysteine in the cytoplasm. Adenosylhomocysteinase (EC 3.3.1.1), encoded by E9W_RS05250 or WP_003668683.1 or WP_003659307.1.
- O-Acetyl-L-homoserine + Reduced thioredoxin + thiosulfate(2-) ⇌ Acetate + proton + L-homocysteine + Sulfite + Oxidized thioredoxin in the cytoplasm. O-Acetyl-L-homoserine acetate-lyase (EC 2.5.1.49), encoded by E9W_RS01815.
- O-Acetyl-L-serine + Reduced thioredoxin + thiosulfate(2-) ⇌ Acetate + L-cysteine + proton + Sulfite + Oxidized thioredoxin in the cytoplasm. cysteine synthase (Thiosulfate) (EC 2.5.1.47), encoded by E9W_RS07380.
- L-cysteine + Water → Hydrogen sulfide + Ammonium + Pyruvate in the cytoplasm. Cysteine Desulfhydrase (EC 4.4.1.1), encoded by WP_003672245.1 or E9W_RS04835.
- O-Acetyl-L-homoserine + Hydrogen sulfide → Acetate + proton + L-homocysteine in the cytoplasm. O-acetylhomoserine (thiol)-lyase (EC 2.5.1.49), encoded by 857573.3.411.peg.
- L-homocysteine + L-serine → L-cystathionine + Water in the cytoplasm. Cystathionine Beta-Synthase (EC 4.2.1.22), encoded by 857573.3.108_7.peg or 857573.3.1636_5.peg.
- L-cystathionine + Water → L-homocysteine + Ammonium + Pyruvate in the cytoplasm. cystathionine b-lyase (EC 4.4.1.8), encoded by 857573.3.1094_18.peg.
- 3-Sulfolactate ⇌ proton + Pyruvate + Sulfite in the cytoplasm. 3-sulfolactate bisulfite-lyase, encoded by E9W_RS08970 or WP_003665133.1.
- 3-mercaptopyruvate + Sulfite → Pyruvate + thiosulfate(2-) in the cytoplasm. 3-Mercaptopyruvate:Cyanide Sulfurtransferase (EC 2.8.1.2), encoded by E9W_RS03695.
- O-Acetyl-L-serine + Hydrogen sulfide → Acetate + L-cysteine + proton in the cytoplasm. cysteine synthase (EC 2.5.1.47), encoded by 857573.3.108_7.peg or 857573.3.1636_5.peg.
- Hydrogen sulfide + O-Succinyl-L-homoserine → proton + L-homocysteine + Succinate in the cytoplasm. O-succinylhomoserine lyase (H2S), irreversible (EC 4.2.99.9), encoded by WP_003658238.1 or E9W_RS01815.
- L-Methionine Sulfoxide + Reduced thioredoxin ⇌ Water + L-methionine + Oxidized thioredoxin in the cytoplasm. L-methionine-S-oxide reductase, reversible (EC 1.8.4.13, 1.8.4.14), encoded by E9W_RS05245 or E9W_RS05895.
- ATP + Water + L-methionine → S-Adenosyl-L-methionine + hydrogenphosphate + Diphosphate in the cytoplasm. Methionine Adenosyltransferase (EC 2.5.1.6), encoded by E9W_RS04670.
- Acetyl-CoA + L-homoserine ⇌ O-Acetyl-L-homoserine + Coenzyme A in the cytoplasm. homoserine O-trans-acetylase (EC 2.3.1.31), encoded by E9W_RS04045 or metX.
- L-homoserine + Succinyl-CoA → Coenzyme A + O-Succinyl-L-homoserine in the cytoplasm. homoserine O-succinyltransferase (EC 2.3.1.46), encoded by 857573.3.906.peg.
- 3-Mercaptolactate + Nicotinamide adenine dinucleotide ⇌ proton + 3-mercaptopyruvate + Nicotinamide adenine dinucleotide - reduced in the cytoplasm. 3-Mercaptolactate:NAD+ Oxidoreductase (EC 1.1.1.27), encoded by E9W_RS01460.
- hydrogen cyanide + 3-mercaptopyruvate → proton + Pyruvate + thiocyanate in the cytoplasm. 3-Mercaptopyruvate Sulfurtransferase (EC 2.8.1.2), encoded by E9W_RS03695.
- Phosphoadenosine phosphosulfate + Reduced thioredoxin → 2 proton + adenosine 3,5-bismonophosphate(4-) + Sulfite + Oxidized thioredoxin in the cytoplasm. RE3009C, encoded by E9W_RS00200 and E9W_RS00200.
- Acetyl-CoA + L-serine → O-Acetyl-L-serine + Coenzyme A in the cytoplasm. Serine acetyltransferase (EC 2.3.1.30), encoded by 857573.3.742_1.peg.
- L-serine → Ammonium + Pyruvate in the cytoplasm. L-Serine Ammonia-Lyase Ec:4.3.1.17, encoded by E9W_RS02420 and E9W_RS02420.